One subsystem of S43_minglc_871_04-11-2021 (andreas-wagner-uzh/community-assembly-2022), a genome-scale metabolic model of an organism or community that the file does not name: 11 reactions.
The model file names no subsystems; reactions are grouped by the subsystem or pathway that their identifiers have in BiGG, VMH, KEGG or MetaCyc, so a group may be only a fragment of its pathway.

- L-Serine + 3ig3p -> H2O + L-Tryptophan + Glyceraldehyde3-phosphate in the cytosol. L-Serine hydro-lyase (adding indoleglycerol-phosphate), no gene assigned.
- L-Serine <-> ser-D in the cytosol. L-2-Amino-3-hydroxypropionic acid racemase, no gene assigned.
- L-Serine <-> NH3 + Pyruvate in the cytosol. L-serine ammonia-lyase, no gene assigned.
- L-Threonine -> NH3 + 2-Oxobutyrate in the cytosol. L-threonine ammonia-lyase, no gene assigned.
- H2O + O2 + aact -> NH3 + H2O2 + mthgxl in the cytosol. Aminoacetone:oxygen oxidoreductase(deaminating)(flavin-containing), no gene assigned.
- glx + L-Serine <-> Glycine + hpyr in the cytosol. L-Serine:glyoxylate aminotransferase, no gene assigned.
- S-Adenosyl-L-methionine + Glycine <-> S-Adenosyl-homocysteine + sarcs in the cytosol. S-Adenosyl-L-methionine:glycine methyltransferase, no gene assigned.
- Glycine + Succinyl-CoA -> CoA + CO2 + 5aop in the cytosol. Succinyl-CoA:glycine C-succinyl-transferase(decarboxylating), no gene assigned.
- H2O + O2 + betald <-> H2O2 + H+ + glyb in the cytosol. betaine aldehyde:oxygen oxidoreductase, no gene assigned.
- H2O + 3pg -> Phosphate + glyc-R in the cytosol. D-Glycerate-3-phosphate phosphohydrolase, no gene assigned.
- L-Serine + H2S -> H2O + L-Cysteine in the cytosol. L-Serine hydro-lyase (adding homocysteine), no gene assigned.

Subsystem: Glycine, serine and threonine metabolism